De Novo Triacylglycerol Biosynthesis TG(18:0/18:3(9Z,12Z,15Z)/22:2(13Z,16Z)) (SMP0065919, PW066929)

Organism: Mus musculus
Category: Metabolite Pathway / Metabolic
Propagated by homology from SMP0018734

Reactions and transport:
1. NADH + Dihydroxyacetone phosphate + Hydrogen Ion => NAD + Glycerol 3-phosphate; enzyme: Glycerol-3-phosphate dehydrogenase [NAD(+)], cytoplasmic (Gpd1)
2. Stearoyl-CoA + Glycerol 3-phosphate => Coenzyme A + LPA(18:0/0:0); enzyme: Glycerol-3-phosphate acyltransferase 1, mitochondrial (Gpam)
3. Transport: LPA(18:0/0:0) [Mitochondrial Outer Membrane] => LPA(18:0/0:0) [Endoplasmic Reticulum Membrane]
4. LPA(18:0/0:0) + alpha-Linolenoyl-CoA => Coenzyme A + PA(18:0/18:3(9Z,12Z,15Z)); enzyme: 1-acyl-sn-glycerol-3-phosphate acyltransferase beta (Agpat2)
5. PA(18:0/18:3(9Z,12Z,15Z)) + Water => DG(18:0/18:3(9Z,12Z,15Z)/0:0) + Phosphate; enzyme: Phosphatidate phosphatase LPIN1 (Lpin1)
6. DG(18:0/18:3(9Z,12Z,15Z)/0:0) + Docosadienoyl-CoA => Coenzyme A + TG(18:0/18:3(9Z,12Z,15Z)/22:2(13Z,16Z)); enzyme: Diacylglycerol O-acyltransferase 1 (Dgat1)

Linked pathways:
Glycolysis via Dihydroxyacetone phosphate

Proteins:
Diacylglycerol O-acyltransferase 1 (Dgat1, Q9Z2A7); Glycerol-3-phosphate acyltransferase 1, mitochondrial (Gpam, Q61586); Phosphatidate phosphatase LPIN1 (Lpin1, Q91ZP3); 1-acyl-sn-glycerol-3-phosphate acyltransferase beta (Agpat2, Q8K3K7); Glycerol-3-phosphate dehydrogenase [NAD(+)], cytoplasmic (Gpd1, P13707)

Metabolites:
Coenzyme A; DG(18:0/18:3(9Z,12Z,15Z)/0:0); Dihydroxyacetone phosphate; Docosadienoyl-CoA; Glycerol 3-phosphate; Hydrogen Ion; LPA(18:0/0:0); NAD; NADH; PA(18:0/18:3(9Z,12Z,15Z)); Phosphate; Stearoyl-CoA; TG(18:0/18:3(9Z,12Z,15Z)/22:2(13Z,16Z)); Water; alpha-Linolenoyl-CoA

Description:
A triglyceride (TG, triacylglycerol, TAG, or triacylglyceride) is an ester derived from glycerol and three fatty acids. Triglycerides are the main constituents of body fat in humans and other animals, as well as vegetable fat. They are also present in the blood to enable the bidirectional transference of adipose fat and blood glucose from the liver, and are a major component of human skin oils (Wikipedia). De novo biosynthesis of triglycerides is also known as the phosphatidic acid pathway, and it is mainly associated with the liver and adipose tissue. All membrane-localized enzymes are coloured dark green in the image. First, dihydroxyacetone phosphate (or glycerone phosphate) from glycolysis is used by the cytosolic enzyme glycerol-3-phosphate dehydrogenase [NAD(+)] to synthesize sn-glycerol 3-phosphate. Second, the mitochondrial outer membrane enzyme glycerol-3-phosphate acyltransferase esterifies an acyl-group to the sn-1 position of sn-glycerol 3-phosphate to form 1-acyl-sn-glycerol 3-phosphate (lysophosphatidic acid or LPA). The next three steps are localized to the endoplasmic reticulum membrane. The enzyme 1-acyl-sn-glycerol-3-phosphate acyltransferase converts LPA into phosphatidic acid (1,2-diacyl-sn-glycerol 3-phosphate) by esterifying an acyl-group to the sn-2 position of the glycerol backbone. Next, magnesium-dependent phosphatidate phosphatase catalyzes the conversion of phosphatidic acid into diacylglycerol. Last, the enzyme diacylglycerol O-acyltransferase synthesizes triacylglycerol from diacylglycerol and a fatty acyl-CoA.

References:
PMID 8944226, PMID 3027100, PMID 3755721, PMID 3015943, PMID 11792863, PMID 11138012, PMID 16141072